Path2Models BMID000000140740: Tyrosine metabolism
Organism: Burkholderia mallei (strain NCTC 10229)
25 reactions and 48 genes.
The model assigns no subsystems; reactions are grouped by the KEGG pathway of their KEGG reaction, so a group may be only a fragment of its pathway. Arrows are two-way because the pipeline did not curate directions.

reaction | equation | compartment | EC | gene rule | PMID
MNXR4910_i: Succinate-semialdehyde:NADP+ oxidoreductase | 2 H(+) + succinate(2-) + NADPH ⇌ 4-oxobutanoate + H2O + NADP(+) | intracellular | 1.2.1.16, 1.2.1.79 | BMA10229_2125 or MetaCyc_GJI8_5532_MONOMER | -
MNXR59642_i: 5-carboxymethyl-2-hydroxymuconic-semialdehyde:NADP+ oxidoreductase | H(+) + H(+) + (3E)-5-oxopent-3-ene-1,2,5-tricarboxylate + NADPH ⇌ 5-Carboxymethyl-2-hydroxymuconic semialdehyde + H2O + NADP(+) | intracellular | 1.1.1.312, 1.2.1.45 | BMA10229_0102 | -
MNXR56777_i: 3,4-Dihydroxyphenylacetate:oxygen 2,3-oxidoreductase (decyclizing) | H(+) + 5-Carboxymethyl-2-hydroxymuconic semialdehyde ⇌ dioxygen + (3,4-dihydroxyphenyl)acetate | intracellular | 1.13.11.15 | BMA10229_0103 or MetaCyc_GJI8_3511_MONOMER | -
MNXR115_i: 3,4-Dihydroxyphenylacetaldehyde:NAD+ oxidoreductase | 2 H(+) + NADH(2-) + (3,4-dihydroxyphenyl)acetate ⇌ 3,4-dihydroxyphenylacetaldehyde + H2O + NAD(+) | intracellular | 1.2.1.29, 1.2.1.3, 1.2.1.5 | MetaCyc_GJI8_102_MONOMER or MetaCyc_GJI8_3995_MONOMER or MetaCyc_GJI8_5568_MONOMER | -
MNXR4909_i: Succinate-semialdehyde:NAD+ oxidoreductase | 2 H(+) + NADH(2-) + succinate(2-) ⇌ 4-oxobutanoate + H2O + NAD(+) | intracellular | 1.2.1.16, 1.2.1.24 | BMA10229_2125 | -
MNXR111_i: 3,4-dihydroxyphenylethyleneglycol:NAD+ oxidoreductase | 3,4-dihydroxyphenylethyleneglycol + NAD(+) ⇌ H(+) + NADH(2-) + 3,4-dihydroxymandelaldehyde | intracellular | 1.1.1.1 | BMA10229_A2456 or MetaCyc_GJI8_3725_MONOMER or MetaCyc_GJI8_445_MONOMER or MetaCyc_GJI8_2188_MONOMER or MetaCyc_GJI8_2737_MONOMER or MetaCyc_GJI8_2456_MONOMER or MetaCyc_GJI8_4161_MONOMER | -
MNXR117_i: 3,4-Dihydroxymandelaldehyde:NAD+ oxidoreductase | H(+) + H(+) + NADH(2-) + 3,4-dihydroxymandelate ⇌ 3,4-dihydroxymandelaldehyde + H2O + NAD(+) | intracellular | 1.2.1.3, 1.2.1.5 | MetaCyc_GJI8_102_MONOMER or MetaCyc_GJI8_3995_MONOMER or MetaCyc_GJI8_5568_MONOMER | -
MNXR56603_i: 5-carboxymethyl-2-hydroxymuconic-semialdehyde:NAD+ oxidoreductase | 2 H(+) + NADH(2-) + (3E)-5-oxopent-3-ene-1,2,5-tricarboxylate ⇌ 5-Carboxymethyl-2-hydroxymuconic semialdehyde + H2O + NAD(+) | intracellular | 1.1.1.312, 1.2.1.45, 1.2.1.60 | BMA10229_0102 or MetaCyc_GJI8_3510_MONOMER | -
MNXR177_i: 3-Methoxy-4-hydroxyphenylglycolaldehyde:NAD+ oxidoreductase | 2 H(+) + NADH(2-) + vanillylmandelate ⇌ 3-methoxy-4-hydroxyphenylglycolaldehyde + H2O + NAD(+) | intracellular | 1.2.1.3, 1.2.1.5 | MetaCyc_GJI8_102_MONOMER or MetaCyc_GJI8_3995_MONOMER or MetaCyc_GJI8_5568_MONOMER | -
MNXR15629_i: 4-Hydroxyphenylethanol:NAD+ oxidoreductase | H(+) + NADH(2-) + (4-hydroxyphenyl)acetaldehyde ⇌ 2-(4-hydroxyphenyl)ethanol + NAD(+) | intracellular | 1.1.1.1, 1.1.1.90 | MetaCyc_GJI8_3725_MONOMER or MetaCyc_GJI8_445_MONOMER or MetaCyc_GJI8_2188_MONOMER or MetaCyc_GJI8_2737_MONOMER or MetaCyc_GJI8_2456_MONOMER or MetaCyc_GJI8_4161_MONOMER | -
MNXR120_i: 4-Hydroxyphenylpyruvate:oxygen oxidoreductase (hydroxylating,decarboxylating) | CO(2) + homogentisate ⇌ 3-(4-hydroxyphenyl)pyruvate + dioxygen | intracellular | 1.13.11.27 | BMA10229_2205 or BMA10229_A1975 or MetaCyc_GJI8_5611_MONOMER or MetaCyc_GJI8_1975_MONOMER | -
MNXR32524_i: L-tyrosine:2-oxoglutarate aminotransferase | 2-oxoglutarate + L-tyrosine zwitterion ⇌ 3-(4-hydroxyphenyl)pyruvate + L-glutamate | intracellular | 2.6.1.1, 2.6.1.5, 2.6.1.57, 2.6.1.9 | BMA10229_A0222 or BMA10229_A1499 or BMA10229_A1789 or BMA10229_0016 or BMA10229_0798 | -
MNXR14134_i: L-Tyrosine:oxygen oxidoreductase (deaminating) | H(+) + H2O + dioxygen + L-tyrosine zwitterion ⇌ H(+) + NH4(+) + 3-(4-hydroxyphenyl)pyruvate + hydrogen peroxide | intracellular | 1.4.3.2 | BMA10229_0016 or BMA10229_0798 or BMA10229_A0222 or BMA10229_A1499 or BMA10229_A1789 | -
MNXR18726_i: L-tyrosine:pyruvate aminotransferase | pyruvate + L-tyrosine zwitterion ⇌ 3-(4-hydroxyphenyl)pyruvate + L-alanine zwitterion | intracellular | 2.6.1.58 | BMA10229_0016 or BMA10229_0798 or BMA10229_A0222 or BMA10229_A1499 or BMA10229_A1789 | -
MNXR2959_i: Homogentisate:oxygen 1,2-oxidoreductase (decyclizing) | H(+) + 4-maleylacetoacetate ⇌ homogentisate + dioxygen | intracellular | 1.13.11.5 | BMA10229_A2688 or MetaCyc_GJI8_2688_MONOMER | -
MNXR15471_i: 3-Maleylpyruvate cis-trans-isomerase | 3-maleylpyruvate ⇌ 3-fumarylpyruvate | intracellular | 5.2.1.2, 5.2.1.4 | BMA10229_A1492 | -
MNXR59710_i: R04777 | H(+) + CoA + p-Hydroxyphenylacetylglycine ⇌ glycine + 4-Hydroxyphenylacetyl-CoA | intracellular | 2.3.1.- | BMA10229_0932 or BMA10229_2115 or BMA10229_A1486 or BMA10229_A3384 | -
MNXR41530_i: 5-Carboxymethyl-2-hydroxymuconate delta2,delta4-2-oxo,delta3-isomerase | (3E)-5-oxopent-3-ene-1,2,5-tricarboxylate ⇌ 5-Carboxy-2-oxohept-3-enedioate | intracellular | 5.3.3.10 | BMA10229_0104 | -
MNXR41531_i: 5-oxopent-3-ene-1,2,5-tricarboxylate carboxy-lyase | H(+) + 5-Carboxy-2-oxohept-3-enedioate ⇌ CO(2) + 2-oxohept-3-enedioate | intracellular | 4.1.1.68 | BMA10229_0100 or BMA10229_0101 | -
MNXR59732_i: R04895 | 2-oxohept-3-enedioate + H2O ⇌ 4-hydroxy-2-ketopimelate | intracellular | 4.2.1.- | BMA10229_0105 or MetaCyc_GJI8_3513_MONOMER | -
MNXR59607_i: R04131 | H2O + 2-Oxohept-3-enedioate ⇌ 4-hydroxy-2-ketopimelate | intracellular | 4.2.1.- | BMA10229_0105 | -
MNXR41433_i: R04134 | 2-oxohept-3-enedioate ⇌ 2-Oxohept-3-enedioate | intracellular | 5.3.3.- | BMA10229_0100 or BMA10229_0101 | -
MNXR41372_i: R03943 | H(+) + S-adenosyl-L-homocysteine + Hordenine ⇌ S-adenosyl-L-methionine + N-methyltyraminium | intracellular | 2.1.1.- | BMA10229_0253 or BMA10229_A1464 or BMA10229_A2580 | -
MNXR3379_i: 4-Maleylacetoacetate cis-trans-isomerase | 4-maleylacetoacetate ⇌ 4-fumarylacetoacetate(2-) | intracellular | 5.2.1.2 | MetaCyc_GJI8_1492_MONOMER | -
MNXR2339_i: 4-fumarylacetoacetate fumarylhydrolase | H2O + 4-fumarylacetoacetate(2-) ⇌ H(+) + acetoacetate + fumarate(2-) | intracellular | 3.7.1.2 | BMA10229_A1349 or BMA10229_A2689 or MetaCyc_GJI8_3837_MONOMER or MetaCyc_GJI8_4230_MONOMER or MetaCyc_GJI8_5156_MONOMER or MetaCyc_GJI8_1349_MONOMER or MetaCyc_GJI8_2689_MONOMER | -